One carbon pool by folate in Listeria monocytogenes serotype 1/2a str. 10-1047
Subsystem of 1196190.3 (emmamglass/PATHGENN), a genome-scale metabolic model of Listeria monocytogenes serotype 1/2a str. 10-1047. It holds 15 reactions and 14 genes.
The model file names no subsystems; reactions are grouped by the subsystem or pathway that their identifiers have in BiGG, VMH, KEGG or MetaCyc, so a group may be only a fragment of its pathway.
Identifiers like lki:LKI_09915 are KEGG genes, often of other species, which seem to stand in for this genome's matching genes.

- 5-Formyltetrahydrofolate + ATP → 5-10-Methenyltetrahydrofolate + ADP + Phosphate in the cytosol. 5-Formyltetrahydrofolate Cyclo-Ligase (EC 6.3.3.2), encoded by lki:LKI_09915 or lmo:lmo1336 or rum:CK1_06990.
- 2 H+ + Tetrahydrofolate + N-Formyl-GAR ⇌ GAR + H2O + 5-10-Methenyltetrahydrofolate in the cytosol. N2-Formyl-N1-(5-phospho-D-ribosyl)glycinamide formyltransferase (EC 2.1.2.2), encoded by lmo:lmo1766.
- H+ + 10-Formyltetrahydrofolate ⇌ H2O + 5-10-Methenyltetrahydrofolate in the cytosol. Methenyltetrahydrofolate Cyclohydrolase (EC 3.5.4.9), encoded by pbk:Back11_04660 or lmo:lmo1360.
- NADPH + 5-10-Methenyltetrahydrofolate ⇌ NADP + 5-10-Methylenetetrahydrofolate in the cytosol. Methylenetetrahydrofolate Dehydrogenase (Nadp+) (EC 1.5.1.5), encoded by pbk:Back11_04660 or lmo:lmo1360.
- 5-10-Methylenetetrahydrofolate + NADH + H+ ⇌ 5-Methyltetrahydrofolate + NAD in the cytosol. 5-Methyltetrahydrofolate:Nad+ Oxidoreductase (EC 1.5.1.20), encoded by bbar:RHAL1_02630.
- NADPH + H+ + 5-10-Methylenetetrahydrofolate ⇌ NADP + 5-Methyltetrahydrofolate in the cytosol. 5,10-methylenetetrahydrofolate reductase (FADH)-(NADP) (EC 1.5.1.20), encoded by bbar:RHAL1_02630.
- H+ + 5-Formyltetrahydrofolate → H2O + 5-10-Methenyltetrahydrofolate in the cytosol. RXN-6321 (EC 2.1.2.10), encoded by lmt:LMRG_00798.
- Folate + 2 NADPH + 2 H+ ⇌ 2 NADP + Tetrahydrofolate in the cytosol. 5,6,7,8-Tetrahydrofolate:Nadp+ Oxidoreductase (EC 1.5.1.3), encoded by tpt:Tpet_1150 or lmn:LM5578_2075.
- NADP + Tetrahydrofolate ⇌ NADPH + H+ + Dihydrofolate in the cytosol. 5,6,7,8-tetrahydrofolate:NADP+ oxidoreductase (EC 1.5.1.3), encoded by tpt:Tpet_1150 or lmn:LM5578_2075.
- Dihydrofolate + NAD ⇌ NADH + H+ + Folate in the cytosol. Dihydrofolate:NAD+ oxidoreductase (EC 1.5.1.3), encoded by tpt:Tpet_1150 or lmn:LM5578_2075.
- 2 NAD + Tetrahydrofolate ⇌ 2 NADH + 2 H+ + Folate in the cytosol. 5,6,7,8-Tetrahydrofolate:NAD+ oxidoreductase (EC 1.5.1.3), encoded by tpt:Tpet_1150 or lmn:LM5578_2075.
- NADP + Dihydrofolate ⇌ NADPH + H+ + Folate in the cytosol. Dihydrofolate:NADP+ oxidoreductase (EC 1.5.1.3), encoded by tpt:Tpet_1150 or lmn:LM5578_2075.
- NADH + H+ + Dihydrofolate ⇌ NAD + Tetrahydrofolate in the cytosol. 5,6,7,8-Tetrahydrofolate:NAD+ oxidoreductase (EC 1.5.1.3), encoded by tpt:Tpet_1150 or lmn:LM5578_2075.
- 10-Formyltetrahydrofolate + L-Methionyl-tRNA ⇌ N-Formylmethionyl-tRNA + H+ + Tetrahydrofolate in the cytosol. 10-Formyltetrahydrofolate:L-methionyl-tRNA N-formyltransferase (EC 2.1.2.9), encoded by eat:EAT1b_2867 or lmn:LM5578_2025.
- ATP + Formate + Tetrahydrofolate ⇌ ADP + Phosphate + 10-Formyltetrahydrofolate in the cytosol. Formate--Tetrahydrofolate Ligase (EC 6.3.4.3), encoded by lmn:LM5578_2078 or asac:ATHSA_0965.